NT5032 (franciscozorrilla/melanie_screen_GEMs): Glycine and Serine Metabolism
Organism: an organism or community that the file does not name
9 reactions and 11 genes.
The model file names no subsystems; reactions are grouped by the subsystem or pathway that their identifiers have in BiGG, VMH, KEGG or MetaCyc, so a group may be only a fragment of its pathway.

1. Alanine glyoxylate aminotransferase  irreversible, EC 2.6.1.44
   L-Alanine + Glyoxylate ⇌ Glycine + Pyruvate  (cytosol)

2. Glycine hydroxymethyltransferase, reversible, EC 2.1.2.1
   L-Serine + 5,6,7,8-Tetrahydrofolate ⇌ Glycine + H2O + 5,10-Methylenetetrahydrofolate  (cytosol)
   Genes: NZ_CP075979_1_2104

3. D-serine dehydrogenase
   Nicotinamide adenine dinucleotide phosphate + D-Serine ⇌ 2-Aminomalonate semialdehyde + H+ + Nicotinamide adenine dinucleotide phosphate - reduced  (cytosol)

4. L-serine dehydrogenase, EC 1.1.1.276
   Nicotinamide adenine dinucleotide phosphate + L-Serine ⇌ 2-Aminomalonate semialdehyde + H+ + Nicotinamide adenine dinucleotide phosphate - reduced  (cytosol)
   Genes: NZ_CP075979_1_382

5. Glycerate kinase, EC 2.7.1.31
   ATP + (R)-Glycerate → D-Glycerate 2-phosphate + ADP + H+  (cytosol)
   Genes: NZ_CP075979_1_873

6. Phosphoglycerate dehydrogenase, EC 1.1.1.95
   3-Phospho-D-glycerate + Nicotinamide adenine dinucleotide → 3-Phosphohydroxypyruvate + H+ + Nicotinamide adenine dinucleotide - reduced  (cytosol)
   Genes: NZ_CP075979_1_57

7. Phosphoserine transaminase, EC 2.6.1.52
   3-Phosphohydroxypyruvate + L-Glutamate → 2-Oxoglutarate + O-Phospho-L-serine  (cytosol)
   Genes: NZ_CP075979_1_56

8. Phosphoserine phosphatase (L-serine), EC 3.1.3.3
   H2O + O-Phospho-L-serine → Phosphate + L-Serine  (cytosol)
   Genes: NZ_CP075979_1_1325 or NZ_CP075979_1_1657 or NZ_CP075979_1_2243

9. L-serine deaminase, EC 4.3.1.19
   L-Serine → Ammonium + Pyruvate  (cytosol)
   Genes: NZ_CP075979_1_1312 or (NZ_CP075979_1_2802 and NZ_CP075979_1_2803)

Genes: NZ_CP075979_1_2104, NZ_CP075979_1_873, NZ_CP075979_1_382, NZ_CP075979_1_57, NZ_CP075979_1_56, NZ_CP075979_1_1325, NZ_CP075979_1_1657, NZ_CP075979_1_2243, NZ_CP075979_1_1312, NZ_CP075979_1_2802, NZ_CP075979_1_2803